Model Exported from COBRA Toolbox (ashi198/GSMM_internship): Histidine metabolism
Organism: an organism or community that the file does not name
17 reactions and 22 genes.

1. 1-(5-phospho-D-ribosyl)-ATP:diphosphate phospho-alpha-D-ribosyl-transferase
   Diphosphate + 1-(5-Phospho-D-ribosyl)-ATP ⇌ ATP + 5-Phospho-alpha-D-ribose 1-diphosphate  (unknownCompartment1)
   Genes: WP_029223418.1
   Note: Included by getKEGGModelForOrganism (using HMMs)

2. 4-imidazolone-5-propanoate amidohydrolase
   H2O + 4-Imidazolone-5-propanoate ⇌ N-Formimino-L-glutamate  (unknownCompartment1)
   Genes: WP_102300345.1
   Note: Included by getKEGGModelForOrganism (using HMMs)

3. N-Formimino-L-glutamate formiminohydrolase
   H2O + N-Formimino-L-glutamate ⇌ L-Glutamate + Formamide  (unknownCompartment1)
   Genes: WP_102300344.1
   Note: Included by getKEGGModelForOrganism (using HMMs)

4. 5-Amino-2-oxopentanoate:2-oxoglutarate aminotransferase
   2-Oxoglutarate + L-Histidinol phosphate ⇌ L-Glutamate + 3-(Imidazol-4-yl)-2-oxopropyl phosphate  (unknownCompartment1)
   Genes: WP_102299537.1 or WP_102295757.1
   Note: Included by getKEGGModelForOrganism (using HMMs)

5. 5-[(5-phospho-1-deoxy-D-ribulos-1-ylamino)methylideneamino]-1-(5-phospho-beta-D-ribosyl)imidazole-4-carboxamide D-erythro-1-(imidazol-4-yl)glycerol 3-phosphate-lyase (L-glutamine-hydrolysing; 5-amino-1-(5-phospho-beta-D-ribosyl)imidazole-4-carboxamide-forming)
   L-Glutamine + N-(5'-Phospho-D-1'-ribulosylformimino)-5-amino-1-(5''-phospho-D-ribosyl)-4-imidazolecarboxamide ⇌ L-Glutamate + D-erythro-1-(Imidazol-4-yl)glycerol 3-phosphate + 1-(5'-Phosphoribosyl)-5-amino-4-imidazolecarboxamide  (unknownCompartment1)
   Genes: WP_102278364.1 or WP_017109916.1
   Note: Included by getKEGGModelForOrganism (using HMMs)

6. N-Formimino-L-glutamate iminohydrolase
   H2O + N-Formimino-L-glutamate ⇌ Ammonia + N-Formyl-L-glutamate  (unknownCompartment1)
   Genes: WP_102297722.1
   Note: Included by getKEGGModelForOrganism (using HMMs)

7. 4,5-Dihydro-4-oxo-5-imidazolepropanoate hydro-lyase
   4-Imidazolone-5-propanoate ⇌ H2O + Urocanate  (unknownCompartment1)
   Genes: WP_061021576.1
   Note: Included by getKEGGModelForOrganism (using HMMs)

8. L-histidine ammonia-lyase (urocanate-forming)
   L-Histidine ⇌ Ammonia + Urocanate  (unknownCompartment1)
   Genes: WP_032501161.1 or WP_065104919.1
   Note: Included by getKEGGModelForOrganism (using HMMs)

9. L-histidinol-phosphate phosphohydrolase
   H2O + L-Histidinol phosphate ⇌ Orthophosphate + L-Histidinol  (unknownCompartment1)
   Genes: WP_102294626.1 or WP_065105027.1
   Note: Included by getKEGGModelForOrganism (using HMMs)

10. L-Histidinol:NAD+ oxidoreductase
   NAD+ + L-Histidinol ⇌ NADH + H+ + L-Histidinal  (unknownCompartment1)
   Genes: WP_102299540.1
   Note: Included by getKEGGModelForOrganism (using HMMs)

11. L-histidinal:NAD+ oxidoreductase
   H2O + NAD+ + L-Histidinal ⇌ NADH + H+ + L-Histidine  (unknownCompartment1)
   Genes: WP_102299540.1
   Note: Included by getKEGGModelForOrganism (using HMMs)

12. Phosphoribosyl-ATP pyrophosphohydrolase
   H2O + 1-(5-Phospho-D-ribosyl)-ATP ⇌ Diphosphate + Phosphoribosyl-AMP  (unknownCompartment1)
   Genes: WP_102299540.1 or WP_065103833.1
   Note: Included by getKEGGModelForOrganism (using HMMs)

13. 1-(5-phospho-D-ribosyl)-AMP 1,6-hydrolase
   H2O + Phosphoribosyl-AMP ⇌ 5-(5-Phospho-D-ribosylaminoformimino)-1-(5-phosphoribosyl)-imidazole-4-carboxamide  (unknownCompartment1)
   Genes: WP_102299540.1 or WP_065103833.1
   Note: Included by getKEGGModelForOrganism (using HMMs)

14. N-(5'-phospho-D-ribosylformimino)-5-amino-1- (5''-phospho-D-ribosyl)-4-imidazolecarboxamide ketol-isomerase;
   5-(5-Phospho-D-ribosylaminoformimino)-1-(5-phosphoribosyl)-imidazole-4-carboxamide ⇌ N-(5'-Phospho-D-1'-ribulosylformimino)-5-amino-1-(5''-phospho-D-ribosyl)-4-imidazolecarboxamide  (unknownCompartment1)
   Genes: WP_012604374.1
   Note: Included by getKEGGModelForOrganism (using HMMs)

15. Imidazole acetaldehyde:NAD+ oxidoreductase
   H2O + NAD+ + Imidazole-4-acetaldehyde ⇌ NADH + H+ + Imidazole-4-acetate  (unknownCompartment1)
   Genes: WP_102296976.1 or WP_102298609.1 or WP_102300153.1
   Note: Included by getKEGGModelForOrganism (using HMMs)

16. 3-Methylimidazole acetaldehyde:NAD+ oxidoreductase
   H2O + NAD+ + Methylimidazole acetaldehyde ⇌ NADH + H+ + Methylimidazoleacetic acid  (unknownCompartment1)
   Genes: WP_102300352.1 or WP_102296964.1
   Note: Included by getKEGGModelForOrganism (using HMMs)

17. hercynine,gamma-L-glutamyl-L-cysteine:oxygen oxidoreductase [gamma-L-glutamyl-S-(hercyn-2-yl)-L-cysteine S-oxide-forming]
   Oxygen + gamma-L-Glutamyl-L-cysteine + Hercynine ⇌ H2O + gamma-L-Glutamyl-S-(hercyn-2-yl)-L-cysteine S-oxide  (unknownCompartment1)
   Genes: WP_102299934.1
   Note: Included by getKEGGModelForOrganism (using HMMs)